AGORA2 Staphylococcus lugdunensis M23590: Folate metabolism
Organism: Staphylococcus lugdunensis M23590
29 reactions and 32 genes.

1. 4-amino-4-deoxychorismate synthase, EC 2.6.1.85
   chorismate + L-glutamine → 4-amino-4-deoxychorismate + L-glutamate  (cytosol)
   Genes: 525377.3.1054_22.peg or 525377.3.1055_21.peg

2. 4-aminobenzoate synthase, EC 4.1.3.38
   4-amino-4-deoxychorismate → 4-Aminobenzoate + H+ + Pyruvate  (cytosol)
   Genes: 525377.3.1053.peg

3. dihydropteroate synthase, EC 2.5.1.15
   2-Amino-4-hydroxy-6-hydroxymethyl-7,8-dihydropteridine + 4-Aminobenzoate → Dihydropteroate + H2O  (cytosol)
   Genes: (HMPREF0790_RS11770 or WP_012991030.1) or aroA [WP_002459085.1]

4. dihydrofolate synthase, EC 6.3.2.12
   ATP + Dihydropteroate + L-glutamate → ADP + 7,8-Dihydrofolate + H+ + phosphate  (cytosol)
   Genes: 525377.3.203_11_19.peg

5. dihydrofolate reductase, EC 1.5.1.3
   7,8-Dihydrofolate + NADP+ ⇌ Folate + NADPH  (cytosol)
   Genes: HMPREF0790_RS02170 or AL499_RS01960 [WP_002459164.1]

6. Dihydrofolate Reductase, EC 1.5.1.3
   7,8-Dihydrofolate + H+ + NADPH ⇌ NADP+ + 5,6,7,8-Tetrahydrofolate  (cytosol)
   Genes: 525377.3.455_12.peg

7. 5-Formyltetrahydrofolate:L-glutamate N-formiminotransferase
   5-formyltetrahydrofolate(2-) + L-glutamate ⇌ H+ + N-Formyl-L-glutamate + 5,6,7,8-Tetrahydrofolate  (cytosol)
   Genes: HMPREF0790_RS02990 or WP_002459332.1

8. TetrahydrofolateL-glutamate gamma-ligase (ADP-forming), EC 6.3.2.17
   ATP + L-glutamate + 5,6,7,8-Tetrahydrofolate → ADP + H+ + phosphate + Tetrahydrofolyl-[Glu](2)  (cytosol)
   Genes: 525377.3.203_11_19.peg

9. Formate-Tetrahydrofolate Ligase, EC 6.3.2.17
   ATP + Formate + 5,6,7,8-Tetrahydrofolate → 10-Formyltetrahydrofolate + ADP + phosphate  (cytosol)
   Genes: WP_002458842.1 or HMPREF0790_RS00610

10. Folylpolyglutamate Synthetase (10Fthf), EC 6.3.2.17
   10-Formyltetrahydrofolate + ATP + 4 L-glutamate → 10-formyltetrahydrofolate-[Glu](5) + ADP + 3 H2O + H+ + phosphate  (cytosol)
   Genes: (HMPREF0790_RS00935 or AL499_RS00705 [WP_037540795.1]) and HMPREF0790_RS00935

11. Methenyltetrahydrofolate Cyclohydrolase, EC 3.5.4.9
   H2O + 5,10-Methenyltetrahydrofolate ⇌ 10-Formyltetrahydrofolate + H+  (cytosol)
   Genes: (WP_002458842.1 or HMPREF0790_RS00610) or (HMPREF0790_RS03585 and HMPREF0790_RS03585)

12. Glutamate formiminotransferase (EC 2.1.2.5) @ Glutamate formyltransferase
   5-Formiminotetrahydrofolate + L-glutamate ⇌ N-Formimidoyl-L-glutamate + H+ + 5,6,7,8-Tetrahydrofolate  (cytosol)
   Genes: HMPREF0790_RS02990 or WP_002459332.1

13. Glycine Cleavage System, EC 2.1.2.10
   Glycine + NAD+ + 5,6,7,8-Tetrahydrofolate → CO2 + 5,10-Methylenetetrahydrofolate + NADH + Ammonium  (cytosol)
   Genes: WP_002459446.1 or HMPREF0790_RS03540

14. methylenetetrahydrofolate reductase NADPH2, EC 1.5.1.20
   5-Methyltetrahydrofolate + NADP+ ⇌ 2 H+ + 5,10-Methylenetetrahydrofolate + NADPH  (cytosol)
   Genes: HMPREF0790_RS10340

15. Methylenetetrahydrofolate Dehydrogenase (NADP), EC 1.5.1.5
   5,10-Methylenetetrahydrofolate + NADP+ ⇌ 5,10-Methenyltetrahydrofolate + NADPH  (cytosol)
   Genes: HMPREF0790_RS03585 and HMPREF0790_RS03585

16. aminomethyltransferase
   5-formyltetrahydrofolate(2-) + H+ ⇌ H2O + 5,10-Methenyltetrahydrofolate  (cytosol)
   Genes: WP_002459446.1 or HMPREF0790_RS03540

17. rxn03005
   N2-Formyl-N1-(5-phospho-D-ribosyl)glycinamide + 2 H+ + 5,6,7,8-Tetrahydrofolate ⇌ N1-(5-Phospho-D-ribosyl)glycinamide + H2O + 5,10-Methenyltetrahydrofolate  (cytosol)
   Genes: WP_002459446.1 or HMPREF0790_RS03540

18. dihydropteroate synthase, EC 2.5.1.15
   2-Amino-4-hydroxy-6-hydroxymethyl-7,8-dihydropteridine diphosphate + 4-Aminobenzoate → Dihydropteroate + Diphosphate  (cytosol)
   Genes: 525377.3.2341.peg

19. alkaline phosphatase (Dihydroneopterin), EC 3.1.3.1
   7,8-dihydroneopterin 3-triphosphate(4-) + 3 H2O → Dihydroneopterin + 2 H+ + 3 phosphate  (cytosol)
   Genes: HMPREF0790_RS08565 or WP_002460619.1 or WP_002460418.1

20. dihydroneopterin aldolase, EC 4.1.2.25
   Dihydroneopterin → 2-Amino-4-hydroxy-6-hydroxymethyl-7,8-dihydropteridine + glycolaldehyde  (cytosol)
   Genes: 525377.3.2340_7.peg

21. 2-amino-4-hydroxy-6-hydroxymethyldihydropteridine diphosphokinase, EC 2.7.6.3
   2-Amino-4-hydroxy-6-hydroxymethyl-7,8-dihydropteridine + ATP → 2-Amino-4-hydroxy-6-hydroxymethyl-7,8-dihydropteridine diphosphate + AMP + H+  (cytosol)
   Genes: 525377.3.2339.peg

22. Meso-diaminopimelate D-dehydrogenase, EC 1.4.1.16
   meso-2,6-Diaminoheptanedioate + H2O + NADP+ ⇌ H+ + L-2-Amino-6-oxopimelate + NADPH + Ammonium  (cytosol)
   Genes: 525377.3.429.peg or 525377.3.430.peg

23. Dihydroneopterin triphosphate pyrophosphatase, EC 3.6.1.-
   7,8-dihydroneopterin 3-triphosphate(4-) + H2O → Dihydroneopterin monophosphate + H+ + Diphosphate  (cytosol)

24. Dihydroneopterin monophosphate dephosphorylase, EC 3.6.1.-
   Dihydroneopterin monophosphate + H2O → Dihydroneopterin + phosphate  (cytosol)

25. 5-Formethyltetrahydrofolate Cyclo-Ligase, EC 6.3.3.2
   5-formyltetrahydrofolate(2-) + ATP → ADP + 5,10-Methenyltetrahydrofolate + phosphate  (cytosol)
   Genes: (AL499_RS01180 [WP_002459008.1] or HMPREF0790_RS01405) or WP_002460831.1

26. GTP 7, 8-8, 9-Dihydrolase, EC 3.5.4.16
   GTP + H2O → Formamidopyrimidine nucleoside triphosphate  (cytosol)
   Genes: HMPREF0790_RS05840

27. Formamidopyrimidine Nucleoside Triphosphate 7, 8-8, 9-Dihydrolase, EC 3.5.4.16
   Formamidopyrimidine nucleoside triphosphate + H2O → 2,5-Diaminopyrimidine nucleoside triphosphate + Formate + H+  (cytosol)
   Genes: HMPREF0790_RS05840

28. GTP 7, 8-8, 9-Dihydrolase, EC 3.5.4.16
   2,5-Diaminopyrimidine nucleoside triphosphate → 2,5-Diamino-6-(5-triphosphoryl-3,4-trihydroxy-2-oxopentyl)- amino-4-oxopyrimidine  (cytosol)
   Genes: HMPREF0790_RS05840

29. 2-Amino-4-Hydroxy-6- (Erythro-1, 2, 3-Trihydroxypropyl) Dihydropteridine Triphosphate 7, 8-8, 9-Dihydrolase, EC 3.5.4.16
   7,8-dihydroneopterin 3-triphosphate(4-) + H2O → 2,5-Diamino-6-(5-triphosphoryl-3,4-trihydroxy-2-oxopentyl)- amino-4-oxopyrimidine  (cytosol)
   Genes: HMPREF0790_RS05840

Genes: HMPREF0790_RS02990, WP_002459332.1, 525377.3.1053.peg, 525377.3.1054_22.peg, 525377.3.1055_21.peg, HMPREF0790_RS08565, WP_002460619.1, WP_002460418.1, 525377.3.429.peg, 525377.3.430.peg, HMPREF0790_RS02170, AL499_RS01960, 525377.3.455_12.peg, 525377.3.203_11_19.peg, 525377.3.2340_7.peg, HMPREF0790_RS11770, WP_012991030.1, aroA, 525377.3.2341.peg, WP_002459446.1, HMPREF0790_RS03540, HMPREF0790_RS00935, AL499_RS00705, AL499_RS01180, HMPREF0790_RS01405, WP_002460831.1, WP_002458842.1, HMPREF0790_RS00610, 525377.3.2339.peg, HMPREF0790_RS10340, HMPREF0790_RS03585, HMPREF0790_RS05840